Path2Models BMID000000141566: Tryptophan metabolism
Organism: Mycobacterium tuberculosis RGTB327
10 reactions and 35 genes.
The model assigns no subsystems; reactions are grouped by the KEGG pathway of their KEGG reaction, so a group may be only a fragment of its pathway. Arrows are two-way because the pipeline did not curate directions.

- H(+) + NADH(2-) + acetoacetyl-CoA(4-) ⇌ (S)-3-hydroxybutanoyl-CoA(4-) + NAD(+) in the intracellular. (S)-3-Hydroxybutanoyl-CoA:NAD+ oxidoreductase (EC 1.1.1.157, 1.1.1.211, 1.1.1.35), encoded by MRGA327_05395 or MRGA327_02955 or MRGA327_10635.
- H2O + crotonoyl-CoA(4-) ⇌ (S)-3-hydroxybutanoyl-CoA(4-) in the intracellular. (S)-3-Hydroxybutanoyl-CoA hydro-lyase (EC 4.2.1.-, 4.2.1.116, 4.2.1.17, 4.2.1.55), encoded by MRGA327_01405 or MRGA327_02885 or MRGA327_03960 or MRGA327_04225 or MRGA327_05395 or MRGA327_05670 or MRGA327_06095 or MRGA327_06690 or MRGA327_06695 or MRGA327_07145 or MRGA327_09220 or MRGA327_11920 or MRGA327_15330 or MRGA327_16445 or MRGA327_17340 or MRGA327_18670 or MRGA327_20825 or MRGA327_20830 or MRGA327_21730 or MRGA327_21925.
- CoA + acetoacetyl-CoA(4-) ⇌ 2 acetyl-CoA(4-) in the intracellular. Acetyl-CoA:acetyl-CoA C-acetyltransferase (EC 2.3.1.16, 2.3.1.9), encoded by MRGA327_01560 or MRGA327_05390 or MRGA327_06710 or MRGA327_07110 or MRGA327_08285 or MRGA327_21905 or MRGA327_21960.
- H(+) + 3-(indol-3-yl)pyruvate ⇌ CO(2) + indole-3-acetaldehyde in the intracellular. 3-(indol-3-yl)pyruvate carboxy-lyase [(2-indol-3-yl)acetaldehyde-forming] (EC 4.1.1.43, 4.1.1.74), encoded by MRGA327_05360.
- H(+) + H2O + dioxygen + tryptaminium ⇌ H(+) + NH4(+) + hydrogen peroxide + indole-3-acetaldehyde in the intracellular. Tryptamine:oxygen oxidoreductase(deaminating) (EC 1.4.3.21, 1.4.3.22, 1.4.3.4), encoded by MRGA327_19495.
- H2O + 5-hydroxykynurenamine + dioxygen ⇌ NH4(+) + H2O + hydrogen peroxide + quinoline-4,6-diol in the intracellular. 5-Hydroxykynurenamine:oxygen oxidoreductase(deaminating)(flavin-containing) (EC 1.4.3.4), encoded by MRGA327_19495.
- dioxygen + 3-Hydroxykynurenamine ⇌ NH4(+) + hydrogen peroxide + quinoline-4,8-diol in the intracellular. 3-Hydroxykynurenamine:oxygen oxidoreductase(deaminating)(flavin-containing) (EC 1.4.3.4), encoded by MRGA327_19495.
- H(+) + H2O + serotonin + dioxygen ⇌ H(+) + (5-hydroxyindol-3-yl)acetaldehyde + NH4(+) + hydrogen peroxide in the intracellular. 5-Hydroxytryptamine:oxygen oxidoreductase(deaminating)(flavin-containing) (EC 1.4.3.21, 1.4.3.22, 1.4.3.4), encoded by MRGA327_19495.
- H2O + indole-3-acetamide ⇌ NH4(+) + indole-3-acetate in the intracellular. Indole-3-acetamide amidohydrolase (EC 3.5.1.4), encoded by MRGA327_07915 or MRGA327_19520 or MRGA327_20835.
- 2 H(+) + 2 hydrogen peroxide + 2 superoxide + Cinnavalininate ⇌ 2 3-hydroxyanthranilate + 4 dioxygen in the intracellular. R02670 (EC 1.11.1.21, 1.11.1.6), encoded by MRGA327_11770.

Genes: MRGA327_05395, MRGA327_02955, MRGA327_10635, MRGA327_01405, MRGA327_02885, MRGA327_03960, MRGA327_04225, MRGA327_05670, MRGA327_06095, MRGA327_06690, MRGA327_06695, MRGA327_07145, MRGA327_09220, MRGA327_11920, MRGA327_15330, MRGA327_16445, MRGA327_17340, MRGA327_18670, MRGA327_20825, MRGA327_20830, MRGA327_21730, MRGA327_21925, MRGA327_01560, MRGA327_05390, MRGA327_06710, MRGA327_07110, MRGA327_08285, MRGA327_21905, MRGA327_21960, MRGA327_05360, MRGA327_19495, MRGA327_07915, MRGA327_19520, MRGA327_20835, MRGA327_11770